One subsystem of Path2Models BMID000000140583, a genome-scale metabolic model of Burkholderia mallei (strain SAVP1): 5 reactions and 13 genes.
The model assigns no subsystems; reactions are grouped by the KEGG pathway of their KEGG reaction, so a group may be only a fragment of its pathway. Arrows are two-way because the pipeline did not curate directions.

1. R03898, EC 4.2.1.35
   H2O + citraconate(2-) <=> D-erythro-3-methylmalate(2-)  (intracellular)
   Genes: BMASAVP1_1641 or BMASAVP1_1642
   KEGG R03898

2. (2R,3S)-3-methylmalate:NAD+ oxidoreductase, EC 1.1.1.85, 1.1.1.n5
   NADH(2-) + CO(2) + 2-oxobutanoate <=> D-erythro-3-methylmalate(2-) + NAD(+)  (intracellular)
   Genes: BMASAVP1_1643
   KEGG R00994

3. (R)-2-Methylmalate hydro-lyase, EC 4.2.1.35
   H2O + citraconate(2-) <=> D-citramalate(2-)  (intracellular)
   Genes: BMASAVP1_1641 or BMASAVP1_1642
   KEGG R03896

4. pyruvate:pyruvate acetaldehydetransferase (decarboxylating), EC 2.2.1.6, 4.1.3.18
   H(+) + 2 pyruvate <=> CO(2) + 2-acetyllactate  (intracellular)
   Genes: BMASAVP1_1390 or BMASAVP1_A1113 or BMASAVP1_A1114 or BMASAVP1_A3316 or MetaCyc_GHFL_4921_MONOMER or MetaCyc_GHFL_1114_MONOMER or MetaCyc_GHFL_1115_MONOMER or MetaCyc_GHFL_3315_MONOMER
   KEGG R00006, R00226

5. Itaconate:CoA ligase (ADP-forming), EC 6.2.1.5
   CoA + itaconate(2-) + ATP <=> itaconyl-CoA(5-) + ADP + phosphate  (intracellular)
   Genes: BMASAVP1_A2675 or BMASAVP1_A2676
   KEGG R02404

Subsystem: C5-Branched dibasic acid metabolism